One subsystem of model_acaldus2 (ruirnunes/MicrobialCommunity), a genome-scale metabolic model of an organism or community that the file does not name: 8 reactions and 4 genes.

- D-Erythrose 4-phosphate + NAD+ + H2O → NADH + 4-Phospho-D-erythronate + H+ in the cytoplasmic. D-Erythrose 4-phosphate + NAD+ + H2O => 4-Phospho-D-erythronate + NADH + H+ (EC 1.2.1.72), no gene assigned. KEGG R01825.
- NAD+ + 4-Phospho-D-erythronate → NADH + 2-Oxo-3-hydroxy-4-phosphobutanoate + H+ in the cytoplasmic. 4-Phospho-D-erythronate + NAD+ => 2-Oxo-3-hydroxy-4-phosphobutanoate + NADH + H+ (EC 1.1.1.290), no gene assigned. KEGG R04210.
- O-Phospho-4-hydroxy-L-threonine + 2-Oxoglutarate ⇌ L-Glutamate + 2-Oxo-3-hydroxy-4-phosphobutanoate in the cytoplasmic. O-Phospho-4-hydroxy-L-threonine + 2-Oxoglutarate <=> 2-Oxo-3-hydroxy-4-phosphobutanoate + L-Glutamate (EC 2.6.1.52), encoded by Atc_1387. KEGG R05085.
- Pyridoxamine phosphate + Oxygen + H2O → Ammonia + Hydrogen peroxide + Pyridoxal phosphate in the cytoplasmic. Pyridoxamine phosphate + H2O + Oxygen => Pyridoxal phosphate + Ammonia + Hydrogen peroxide (EC 1.4.3.5), encoded by Atc_0644. KEGG R00277.
- NAD+ + O-Phospho-4-hydroxy-L-threonine → 2-Amino-3-oxo-4-phosphonooxybutyrate + NADH + H+ in the cytoplasmic. O-Phospho-4-hydroxy-L-threonine + NAD+ => 2-Amino-3-oxo-4-phosphonooxybutyrate + NADH + H+ (EC 1.1.1.262), encoded by Atc_2841. KEGG R05681.
- 2-Amino-3-oxo-4-phosphonooxybutyrate → CO2 + 3-Amino-2-oxopropyl phosphate in the cytoplasmic. 2-Amino-3-oxo-4-phosphonooxybutyrate => 3-Amino-2-oxopropyl phosphate + CO2 (EC 1.1.1.262), encoded by Atc_2841. KEGG R07406.
- 1-Deoxy-D-xylulose 5-phosphate + 3-Amino-2-oxopropyl phosphate → Pyridoxine phosphate + Orthophosphate + 2 H2O in the cytoplasmic. 3-Amino-2-oxopropyl phosphate + 1-Deoxy-D-xylulose 5-phosphate => Pyridoxine phosphate + Orthophosphate + 2 H2O (EC 2.6.99.2), encoded by Atc_2296. KEGG R05838.
- Oxygen + Pyridoxine phosphate → Hydrogen peroxide + Pyridoxal phosphate in the cytoplasmic. Pyridoxine phosphate + Oxygen => Hydrogen peroxide + Pyridoxal phosphate (EC 1.4.3.5), encoded by Atc_0644. KEGG R00278.

Genes: Atc_2841, Atc_2296, Atc_0644, Atc_1387

Subsystem: Vitamin B6 metabolism